A KEGG organism pathway
Organism: Campylobacter coli CVM N29710 (Prokaryotes > Bacteria > Campylobacterota > Campylobacter)
The steps and any description are KEGG's general ones. This genome's genes are matched to them by orthology.

Reaction sequence 1:
Step 1: L-Serine <=> O-Acetyl-L-serine. L-Serine + Acetyl-CoA <=> O-Acetyl-L-serine + CoA (R00586, EC 2.3.1.30). Catalysed by serine O-acetyltransferase: G157_05105.
Step 2: O-Acetyl-L-serine + Hydrogen sulfide => L-Cysteine. O-Acetyl-L-serine + Hydrogen sulfide <=> L-Cysteine + Acetate (R00897, EC 2.5.1.47). Catalysed by cysteine synthase: G157_04230.

Reaction sequence 2 (genes listed for only part of it):
Step 1: L-Aspartate => 4-Phospho-L-aspartate. ATP + L-Aspartate <=> ADP + 4-Phospho-L-aspartate (R00480, EC 2.7.2.4). Catalysed by aspartate kinase: G157_02460.
Step 2: 4-Phospho-L-aspartate => L-Aspartate 4-semialdehyde. L-Aspartate 4-semialdehyde + Orthophosphate + NADP+ <=> 4-Phospho-L-aspartate + NADPH + H+ (R02291, EC 1.2.1.11). Catalysed by aspartate-semialdehyde dehydrogenase: G157_03860.
Step 3: L-Aspartate 4-semialdehyde <=> L-Homoserine. L-Homoserine + NAD+ <=> L-Aspartate 4-semialdehyde + NADH + H+ (R01773, EC 1.1.1.3). Catalysed by homoserine dehydrogenase: G157_07710. Alternatively: L-Homoserine + NADP+ <=> L-Aspartate 4-semialdehyde + NADPH + H+ (R01775, EC 1.1.1.3). Catalysed by homoserine dehydrogenase: G157_07710.
Step 4: L-Homoserine <=> O-Succinyl-L-homoserine. Succinyl-CoA + L-Homoserine <=> CoA + O-Succinyl-L-homoserine (R01777, EC 2.3.1.46). Catalysed by homoserine O-succinyltransferase/O-acetyltransferase: G157_08480.
Step 5: O-Succinyl-L-homoserine => L-Cystathionine. Reaction R03260. No gene is listed for this step.
Step 6: From the product of step 3: L-Homoserine => O-Phospho-L-homoserine. ATP + L-Homoserine <=> ADP + O-Phospho-L-homoserine (R01771, EC 2.7.1.39). Catalysed by homoserine kinase: G157_08015.
Step 7: O-Phospho-L-homoserine => L-Cystathionine. Reaction R13363. No gene is listed for this step.
Step 8: L-Cystathionine => L-Homocysteine. L-Cystathionine + H2O <=> L-Homocysteine + Ammonia + Pyruvate (R01286, EC 4.4.1.13). Catalysed by cysteine-S-conjugate beta-lyase: G157_01875.
Step 9: L-Homocysteine => L-Methionine. 5-Methyltetrahydropteroyltri-L-glutamate + L-Homocysteine <=> Tetrahydropteroyltri-L-glutamate + L-Methionine (R04405, EC 2.1.1.14). Catalysed by 5-methyltetrahydropteroyltriglutamate--homocysteine methyltransferase: G157_02925.

Further reactions:
- L-Methionine => S-Adenosyl-L-methionine. Orthophosphate + Diphosphate + S-Adenosyl-L-methionine <=> ATP + L-Methionine + H2O (R00177, EC 2.5.1.6). Catalysed by S-adenosylmethionine synthetase: G157_03440.
- 5'-Methylthioadenosine => 5-Methylthio-D-ribose. 5'-Methylthioadenosine + H2O <=> Adenine + 5-Methylthio-D-ribose (R01401, EC 3.2.2.9). Catalysed by adenosylhomocysteine/aminodeoxyfutalosine nucleosidase: G157_08105.
- 5'-Methylthioadenosine => S-Methyl-5-thio-D-ribose 1-phosphate. 5'-Methylthioadenosine + Orthophosphate <=> Adenine + S-Methyl-5-thio-D-ribose 1-phosphate (R01402, EC 2.4.2.28). Catalysed by purine-nucleoside/S-methyl-5'-thioadenosine phosphorylase / adenosine deaminase: G157_02825.
- S-Adenosyl-L-homocysteine => S-Ribosyl-L-homocysteine. S-Adenosyl-L-homocysteine + H2O <=> S-Ribosyl-L-homocysteine + Adenine (R00194, EC 3.2.2.9). Catalysed by adenosylhomocysteine/aminodeoxyfutalosine nucleosidase: G157_08105.
- S-Ribosyl-L-homocysteine => L-Homocysteine. S-Ribosyl-L-homocysteine <=> (S)-4,5-Dihydroxypentane-2,3-dione + L-Homocysteine (R01291, EC 4.4.1.21). Catalysed by S-ribosylhomocysteine lyase: G157_02940.
- Methanethiol => L-Methionine. O-Acetyl-L-homoserine + Methanethiol <=> L-Methionine + Acetate (R00651, EC 2.5.1.49). Catalysed by O-acetylhomoserine (thiol)-lyase: G157_08495.
- L-Homoserine => O-Acetyl-L-homoserine. Acetyl-CoA + L-Homoserine <=> CoA + O-Acetyl-L-homoserine (R01776, EC 2.3.1.31). Catalysed by homoserine O-succinyltransferase/O-acetyltransferase: G157_08480.
- O-Acetyl-L-homoserine => L-Homocysteine. O-Acetyl-L-homoserine + Hydrogen sulfide <=> L-Homocysteine + Acetate (R01287, EC 2.5.1.49). Catalysed by O-acetylhomoserine (thiol)-lyase: G157_08495.
- O-Acetyl-L-homoserine => L-Homocysteine. O-Acetyl-L-homoserine + Thiosulfate + Thioredoxin + H+ <=> L-Homocysteine + Sulfite + Thioredoxin disulfide + Acetate (R02026). Catalysed by O-acetylhomoserine (thiol)-lyase: G157_08495.
- 2-Oxobutanoate <=> (S)-2-Aminobutanoate. (S)-2-Aminobutanoate + 2-Oxoglutarate <=> 2-Oxobutanoate + L-Glutamate (R10991, EC 2.6.1.42). Catalysed by branched-chain amino acid aminotransferase: G157_07400.
- L-Cysteine <=> Pyruvate. L-Cysteine + H2O <=> Hydrogen sulfide + Pyruvate + Ammonia (R00782, EC 4.4.1.13). Catalysed by cysteine-S-conjugate beta-lyase: G157_01875.
- 3-Sulfino-L-alanine => 3-Sulfinylpyruvate. 3-Sulfino-L-alanine + 2-Oxoglutarate <=> 3-Sulfinylpyruvate + L-Glutamate (R02619, EC 2.6.1.1). Catalysed by aspartate aminotransferase: G157_05110.
- Mercaptopyruvate => 3-Mercaptolactate. 3-Mercaptolactate + NAD+ <=> Mercaptopyruvate + NADH + H+ (R03104, EC 1.1.1.27). Catalysed by L-lactate dehydrogenase: G157_03095.
- L-Cysteine <=> Mercaptopyruvate. L-Cysteine + 2-Oxoglutarate <=> Mercaptopyruvate + Glutamate (R00896, EC 2.6.1.1). Catalysed by aspartate aminotransferase: G157_05110.
- L-Cysteate <=> 3-Sulfopyruvate. L-Cysteate + 2-Oxoglutarate <=> 3-Sulfopyruvate + L-Glutamate (R02433, EC 2.6.1.1). Catalysed by aspartate aminotransferase: G157_05110.
- L-Cysteine <=> D-Cysteine (R00903, EC 5.1.1.10). Catalysed by amino-acid racemase: G157_00405.
- L-Cystine => Thiocysteine. L-Cystine + H2O <=> Pyruvate + Ammonia + Thiocysteine (R02408, EC 4.4.1.13). Catalysed by cysteine-S-conjugate beta-lyase: G157_01875.
- L-Serine => Dehydroalanine. L-Serine <=> Dehydroalanine + H2O (R00590, EC 4.3.1.17). Catalysed by L-serine dehydratase: G157_00685.
- O-Phospho-L-serine <=> 3-Phosphonooxypyruvate. O-Phospho-L-serine + 2-Oxoglutarate <=> 3-Phosphonooxypyruvate + L-Glutamate (R04173, EC 2.6.1.52). Catalysed by phosphoserine aminotransferase: G157_07000.
- 3-Phosphonooxypyruvate <=> 3-Phospho-D-glycerate. 3-Phospho-D-glycerate + NAD+ <=> 3-Phosphonooxypyruvate + NADH + H+ (R01513, EC 1.1.1.95). Catalysed by D-3-phosphoglycerate dehydrogenase / 2-oxoglutarate reductase: G157_04330.
- O-Phospho-L-serine => L-Cysteine. O-Phospho-L-serine + Hydrogen sulfide <=> L-Cysteine + Orthophosphate (R07274, EC 2.5.1.47). Catalysed by cysteine synthase: G157_04230.
- (2R)-3-Sulfolactate <=> 3-Sulfopyruvate. (2R)-3-Sulfolactate + NAD+ <=> 3-Sulfopyruvate + NADH + H+ (R07136, EC 1.1.1.37). Catalysed by malate dehydrogenase: G157_06005.

Compounds on the reference map, across all species:
S-Adenosyl-L-methionine; S-Adenosyl-L-homocysteine; Pyruvate; L-Alanine; L-Aspartate; Glutathione; Sulfate; L-Serine; L-Methionine; Sulfite; L-Cysteine; 2-Oxobutanoate; L-Homocysteine; 5'-Methylthioadenosine; 3-Phospho-D-glycerate; L-Homoserine; Hydrogen sulfide; Methanethiol; L-Aspartate 4-semialdehyde; L-Cystine; L-Cysteate; 3-Sulfino-L-alanine; D-Cysteine; Mercaptopyruvate; O-Acetyl-L-serine; O-Phospho-L-serine; O-Acetyl-L-homoserine; O-Succinyl-L-homoserine; S-Adenosylmethioninamine; 4-Methylthio-2-oxobutanoic acid; 1-Aminocyclopropane-1-carboxylate; L-Homocystine; Thiocysteine; Dehydroalanine; L-Cystathionine; (S)-2-Aminobutanoate; L-Methionine S-oxide; 4-Phospho-L-aspartate; 5-Methylthio-D-ribose; N-Formylmethionine; 3-Phosphonooxypyruvate; S-Inosyl-L-homocysteine; S-Ribosyl-L-homocysteine; S-Methyl-5-thio-D-ribose 1-phosphate; S-Methyl-5-thio-D-ribulose 1-phosphate; Nicotianamine; Aminoacyl-L-methionine; S-Glutathionyl-L-cysteine; 3-Sulfinylpyruvate; 3-Sulfopyruvate; 3-Mercaptolactate; S-Sulfo-L-cysteine; Ethylene; 3-(Methylthio)propanoate; Sulfur dioxide; 1-Deoxy-D-xylulose 5-phosphate; HSO3-; (S)-3-Sulfolactate; (2R)-3-Sulfolactate; 1,2-Dihydroxy-5-(methylthio)pent-1-en-3-one; 2,3-Diketo-5-methylthiopentyl-1-phosphate; 2-Hydroxy-3-keto-5-methylthiopentenyl-1-phosphate; N-Acyl-L-homoserine lactone; 5'-S-Methyl-5'-thioinosine; gamma-L-Glutamyl-L-2-aminobutyrate; Ophthalmate; S-Methyl-1-thio-D-xylulose 5-phosphate

The pathway described above: Cysteine and methionine metabolism - Campylobacter coli CVM N29710
KEGG pathway ccc00270
Class: Metabolism > Amino acid metabolism

Cysteine and methionine are sulfur-containing amino acids. Cysteine is synthesized from serine through different pathways in different organism groups. In bacteria and plants, cysteine is converted from serine (via acetylserine) by transfer of hydrogen sulfide. In animals, methionine-derived homocysteine is used as sulfur source and its condensation product with serine (cystathionine) is converted to cysteine. Cysteine is metabolized to pyruvate in multiple routes. Methionine is an essential amino acid, which animals cannot synthesize. In bacteria and plants, methionine is synthesized from aspartate. S-Adenosylmethionine (SAM), synthesized from methionine and ATP, is a methyl group donor in many important transfer reactions including DNA methylation for regulation of gene expression. SAM may also be used to regenerate methionine in the methionine salvage pathway.

Modules complete in this genome:
- Cysteine biosynthesis, serine => cysteine (M00021)

Related pathways:
- Glycolysis / Gluconeogenesis; Alanine, aspartate and glutamate metabolism; Glycine, serine and threonine metabolism; Valine, leucine and isoleucine biosynthesis; Taurine and hypotaurine metabolism; Glutathione metabolism; Pyruvate metabolism; Propanoate metabolism; Pantothenate and CoA biosynthesis; Terpenoid backbone biosynthesis; Sulfur metabolism
